# Porphyrin metabolism - Taylorella equigenitalis MCE9
KEGG pathway teq00860
Organism: Taylorella equigenitalis MCE9 (Prokaryotes > Bacteria > Betaproteobacteria > Taylorella)
Projected from a reference pathway through KEGG orthologs, so not all of it need apply to this organism.
Class: Metabolism > Metabolism of cofactors and vitamins

Porphyrins are a group of chemical compounds with the backbone ring structure consisting of four linked pyrrole units. Metal complexes of porphyrins, as well as those of corrinoids with the one-carbon shorter ring structure, play important biological roles. They include iron-containing heme, magnesium-containing chlorophyll, nickel-containing coenzyme F430 and cobalt-containing cobamide (such as vitamin B12 coenzyme) as shown in this map.

Heme biosynthesis, plants and bacteria, glutamate => heme (module M00121, complete in this genome):
1) L-Glutamate => L-Glutamyl-tRNA(Glu). tRNA(Glu) + L-Glutamate + ATP <=> L-Glutamyl-tRNA(Glu) + Diphosphate + AMP (R05578, EC 6.1.1.17). Catalysed by glutamyl-tRNA synthetase: TEQUI_0401.
2) L-Glutamyl-tRNA(Glu) => (S)-4-Amino-5-oxopentanoate. L-Glutamyl-tRNA(Glu) + NADPH + H+ <=> (S)-4-Amino-5-oxopentanoate + tRNA(Glu) + NADP+ (R04109, EC 1.2.1.70). Catalysed by glutamyl-tRNA reductase: TEQUI_0877.
3) (S)-4-Amino-5-oxopentanoate => 5-Aminolevulinate. 5-Aminolevulinate <=> (S)-4-Amino-5-oxopentanoate (R02272, EC 5.4.3.8). Catalysed by glutamate-1-semialdehyde 2,1-aminomutase: TEQUI_0421.
4) 5-Aminolevulinate => Porphobilinogen. 2 5-Aminolevulinate <=> Porphobilinogen + 2 H2O (R00036, EC 4.2.1.24). Catalysed by porphobilinogen synthase: TEQUI_0519.
5) Porphobilinogen => Hydroxymethylbilane. 4 Porphobilinogen + H2O <=> Hydroxymethylbilane + 4 Ammonia (R00084, EC 2.5.1.61). Catalysed by hydroxymethylbilane synthase: TEQUI_1543.
6) Hydroxymethylbilane => Uroporphyrinogen III. Hydroxymethylbilane <=> Uroporphyrinogen III + H2O (R03165, EC 4.2.1.75). Catalysed by uroporphyrinogen-III synthase: TEQUI_1542.
7) Uroporphyrinogen III => Coproporphyrinogen III. Uroporphyrinogen III <=> Coproporphyrinogen III + 4 CO2 (R03197, EC 4.1.1.37). Catalysed by uroporphyrinogen decarboxylase: TEQUI_0814.
8) Coproporphyrinogen III => Protoporphyrinogen IX. Coproporphyrinogen III + 2 S-Adenosyl-L-methionine <=> Protoporphyrinogen IX + 2 CO2 + 2 L-Methionine + 2 5'-Deoxyadenosine (R06895, EC 1.3.98.3). Catalysed by oxygen-independent coproporphyrinogen III oxidase: TEQUI_0642.
9) Protoporphyrinogen IX => Protoporphyrin. Protoporphyrinogen IX + 3 Acceptor <=> Protoporphyrin + 3 Reduced acceptor (R12605, EC 1.3.99.-). Catalysed by protoporphyrinogen IX oxidase: TEQUI_1184.
10) Protoporphyrin => Heme. Protoporphyrin + Fe2+ <=> Heme + 2 H+ (R00310, EC 4.98.1.1). Catalysed by protoporphyrin/coproporphyrin ferrochelatase: TEQUI_0212.

Further reactions:
  Coproporphyrin III => Fe-coproporphyrin III. Fe-coproporphyrin III + 2 H+ <=> Coproporphyrin III + Fe2+ (R11329, EC 4.99.1.9). Catalysed by protoporphyrin/coproporphyrin ferrochelatase: TEQUI_0212.
  Uroporphyrinogen I => Coproporphyrinogen I. Uroporphyrinogen I <=> Coproporphyrinogen I + 4 CO2 (R04972, EC 4.1.1.37). Catalysed by uroporphyrinogen decarboxylase: TEQUI_0814.
  Fe2+ => Fe3+. Oxygen + 4 Fe2+ + 4 H+ <=> 4 Fe3+ + 2 H2O (R00078, EC 1.16.3.1). Catalysed by bacterioferritin: TEQUI_0238, TEQUI_0655.
  Heme => Biliverdin-IX-delta + Fe2+. Heme + 3 Reduced acceptor + 3 Oxygen <=> Biliverdin-IX-delta + CO + Fe2+ + 3 Acceptor + 3 H2O (R11816, EC 1.14.99.58). Catalysed by heme oxygenase (biliverdin-IX-beta and delta-forming): TEQUI_0033.
  Heme => Biliverdin-IX-beta + Fe2+. Heme + 3 Reduced acceptor + 3 Oxygen <=> Biliverdin-IX-beta + CO + Fe2+ + 3 Acceptor + 3 H2O (R11817, EC 1.14.99.58). Catalysed by heme oxygenase (biliverdin-IX-beta and delta-forming): TEQUI_0033.

Compounds on the reference map, across all species:
L-Glutamate; Heme; Glycine; L-Threonine; Cobamide coenzyme; 5-Aminolevulinate; Bilirubin; Biliverdin; Cytochrome c; Cob(II)alamin; Siroheme; Cob(I)alamin; Porphobilinogen; Aquacob(III)alamin; Hydroxymethylbilane; Uroporphyrinogen III; Protoporphyrinogen IX; Hemoglobin; Chlorophyllide; Protoporphyrin; Precorrin 2; Uroporphyrin III; 4,5-Dioxopentanoate; Cyanocobalamin; Protochlorophyllide; L-Glutamyl-tRNA(Glu); Transferrin[Fe(II)]2; Dimethylbenzimidazole; Transferrin[Fe(III)]2; (R)-1-Aminopropan-2-ol; Coproporphyrinogen III; Aminoimidazole ribotide; Magnesium protoporphyrin; (S)-4-Amino-5-oxopentanoate; D-1-Aminopropan-2-ol O-phosphate; Magnesium protoporphyrin monomethyl ester; N1-(5-Phospho-alpha-D-ribosyl)-5,6-dimethylbenzimidazole; Chlorophyll a; Chlorophyll b; Uroporphyrinogen I; Uroporphyrin I; Coproporphyrinogen I; Coproporphyrin I; Coproporphyrin III; Precorrin 3A; Cobyrinate; Cobinamide; alpha-Ribazole; Coenzyme F430; Sirohydrochlorin; Apoferritin; Apotransferrin; Oxyhemoglobin; Myoglobin; Cytochrome a; Catalase; Peroxidase; (3Z)-Phycocyanobilin; Bilirubin beta-diglucuronide; L-Urobilinogen; I-Urobilinogen; D-Urobilinogen; L-Urobilin; Urobilin; D-Urobilin; Pheophytin a; Bacteriopheophytin; (3Z)-Phycoerythrobilin; (3Z)-Phytochromobilin; Precorrin 6Y; Precorrin 6X; Hydrogenobyrinate; Precorrin 3B; Precorrin 4; Precorrin 8X; Precorrin 5; Hydrogenobyrinate a,c diamide; Cob(II)yrinate a,c diamide; Cob(I)yrinate a,c diamide; Adenosyl cobyrinate a,c diamide; Adenosyl cobyrinate hexaamide; Adenosyl cobinamide; Adenosyl cobinamide phosphate; Adenosine-GDP-cobinamide; Bacteriochlorophyll a; Bacteriochlorophyll b; Cobalt-sirohydrochlorin; Cobalt-precorrin 4; Cobalt-precorrin 6; Cobalt-dihydro-precorrin 6; Cobalt-precorrin 8; 15,16-Dihydrobiliverdin; 13(1)-Hydroxy-magnesium-protoporphyrin IX 13-monomethyl ester; 13(1)-Oxo-magnesium-protoporphyrin IX 13-monomethyl ester; Divinylprotochlorophyllide; Divinyl chlorophyllide a; Divinylchlorophyll a; Zn-Bacteriochlorophyll a; L-Threonine O-3-phosphate; Fe2+; Fe3+; Heme A; Heme O; Cobalt-precorrin 5A; Cobalt-precorrin 5B; Cobalt-precorrin 7; 7(1)-Hydroxychlorophyllide a; Chlorophyllide b; Cobalt-factor III; Pheophorbide a; Red chlorophyll catabolite; Pyropheophorbide a; Primary fluorescent chlorophyll catabolite; 7(1)-Hydroxychlorophyll a; 3-Vinylbacteriochlorophyllide a; 3-Hydroxyethylbacteriochlorophyllide a; 3-Hydroxyethylchlorophyllide a; Bacteriochlorophyllide a; Bacteriochlorophyllide b; 8-Ethyl-12-methyl-3-vinylbacteriochlorophyllide d; Bacteriochlorophyllide d; Bacteriochlorophyllide c; Bacteriochlorophyll d; Bacteriochlorophyll c; Ferritin; 5-Oxo-delta-bilirubin; Geranylgeranyl bacteriochlorophyllide a; Fe-coproporphyrin III; 8,12-Diethyl-3-vinylbacteriochlorophyllide d; 12-Ethyl-8-propyl-3-vinylbacteriochlorophyllide d; 12-Ethyl-8-isobutyl-3-vinylbacteriochlorophyllide d; 8-Ethyl-12-methylbacteriochlorophyllide d; 8,12-Diethylbacteriochlorophyllide d; 12-Ethyl-8-propylbacteriochlorophyllide d; 12-Ethyl-8-isobutylbacteriochlorophyllide d; Geranylgeranyl bacteriochlorophyllide b; Nickel-sirohydrochlorin; Nickel-sirohydrochlorin a,c-diamide; 15,17(3)-Seco-F430-17(3)-acid; Bacteriochlorophyllide e; Biliverdin-IX-delta; Biliverdin-IX-beta; 5-Hydroxybenzimidazole; 12,18-Didecarboxysiroheme; Dihydro-heme d1; Heme d1; 5-Methoxybenzimidazole; 5-Methoxy-6-methylbenzimidazole

Modules complete in this genome:
  Heme biosynthesis, plants and bacteria, glutamate => heme (M00121)

Related pathways:
  Purine metabolism; Alanine, aspartate and glutamate metabolism; Glycine, serine and threonine metabolism; Riboflavin metabolism
